Ubiquinone and other terpenoid-quinone biosynthesis in Escherichia coli KTE35
Subsystem of AGORA2 Escherichia coli KTE35, a genome-scale metabolic model of Escherichia coli KTE35, version 2.01. It holds 27 reactions and 17 genes.

reaction | equation | compartment | EC | gene rule | PMID
2OMMBOX: oxidoreductase | 2-Octaprenyl-3-methyl-6-methoxy-1,4-benzoquinone + NADPH + O2 -> H2O + NADP+ + 2-Octaprenyl-3-methyl-5-hydroxy-6-methoxy-1,4-benzoquinone | cytosol | 1.14.13.- | 1169320.3.1080_16.peg | -
DMQMT2: 3-demethylubiquinone-9 3-o-methyltransferase | S-Adenosyl-L-methionine + 2-Octaprenyl-3-methyl-5-hydroxy-6-methoxy-1,4-benzoquinone <-> S-Adenosyl-L-homocysteine + Ubiquinone-8 | cytosol | 2.1.1.64 | 1169320.3.1231_11.peg or 1169320.3.1231_11.peg | -
AMMQT72: S-adenosylmethione,2-demthylmenaquinone methyltransferase (menaquinone 7) | S-Adenosyl-L-homocysteine + Menaquinol 7 + NADP+ -> 2-Demethylmenaquinone 7 + S-Adenosyl-L-methionine + NADPH | cytosol | - | - | -
DHNAOT7: 1,4-dihydroxy-2-naphthoate polyprenyltransferase | 2-Demethylmenaquinone 7 + CO2 + NADH + Diphosphate -> 1,4-Dihydroxy-2-naphthoate + all-trans-Heptaprenyl diphosphate + NAD+ | cytosol | 2.5.1.74 | - | -
DHNAOT: 1,4-dihydroxy-2-naphthoate octaprenyltransferase | 1,4-Dihydroxy-2-naphthoate + all-trans-Octaprenyl diphosphate -> 2-Demethylmenaquinone 8 + CO2 + H+ + Diphosphate | cytosol | - | 1169320.3.4882.peg | -
AMMQT8r: S-adenosylmethione:2-demthylmenaquinone methyltransferase (menaquinone 8) | 2-Demethylmenaquinone 8 + S-Adenosyl-L-methionine <-> S-Adenosyl-L-homocysteine + H+ + Menaquinone 8 | cytosol | - | 1169320.3.4795.peg | -
DHNAOT4: 1,4-dihydroxy-2-naphthoate octaprenyltransferase | 1,4-Dihydroxy-2-naphthoate + H+ + all-trans-Octaprenyl diphosphate -> 2-Demethylmenaquinol 8 + CO2 + Diphosphate | cytosol | 2.5.1.74 | - | -
AMMQLT8: S-adenosylmethione:2-demthylmenaquinole methyltransferase (menaquinone 8) | 2-Demethylmenaquinol 8 + S-Adenosyl-L-methionine -> S-Adenosyl-L-homocysteine + H+ + Menaquinol 8 | cytosol | 2.1.1.163 | - | -
DMQMT: 3-Dimethylubiquinonol 3-methyltransferase | 2-Octaprenyl-3-methyl-5-hydroxy-6-methoxy-1,4-benzoquinol + S-Adenosyl-L-methionine -> S-Adenosyl-L-homocysteine + H+ + Ubiquinol-8 | cytosol | 2.1.1.64 | - | -
OHPHM: 2-octaprenyl-6-hydroxyphenol methylase | 2-Octaprenyl-6-hydroxyphenol + S-Adenosyl-L-methionine -> 2-Octaprenyl-6-methoxyphenol + S-Adenosyl-L-homocysteine + H+ | cytosol | 2.1.1.222, 2.1.1.64 | 1169320.3.1231_11.peg or 1169320.3.1231_11.peg | -
2OMPHH: 2-octaprenyl-6-methoxyphenol hydroxylase | 2-Octaprenyl-6-methoxyphenol + O2 -> 2-Octaprenyl-6-methoxy-1,4-benzoquinone + H2O | cytosol | 1.14.13.- | 1169320.3.3663.peg | -
OMPHHX3: 2-octaprenyl-6-methoxyphenol hydroxylase (anaerobic) | 2-Octaprenyl-6-methoxyphenol + 2 ATP + 3 H2O + NAD+ -> 2-Octaprenyl-6-methoxy-1,4-benzoquinol + 2 ADP + 3 H+ + NADH + 2 phosphate | cytosol | 1.14.13.- | - | -
OMBZLM: 2-Octaprenyl-6-methoxy-benzoquinol methylase | 2-Octaprenyl-6-methoxy-1,4-benzoquinol + S-Adenosyl-L-methionine -> 2-Octaprenyl-3-methyl-6-methoxy- 1,4-benzoquinol + S-Adenosyl-L-homocysteine + H+ | cytosol | 2.1.1.201 | - | -
OMMBLHX3: 2-Octaprenyl-3-methyl-6-methoxy-1,4-benzoquinol hydroxylase (anaerobic) | 2-Octaprenyl-3-methyl-6-methoxy- 1,4-benzoquinol + 2 ATP + 3 H2O + NAD+ -> 2-Octaprenyl-3-methyl-5-hydroxy-6-methoxy-1,4-benzoquinol + 2 ADP + 3 H+ + NADH + 2 phosphate | cytosol | 1.14.13.- | - | -
CHRPL: Chorismate pyruvate lyase | chorismate -> 4-hydroxybenzoate + Pyruvate | cytosol | 4.1.3.40 | 1169320.3.35_1.peg | -
HBZOPT: Hydroxybenzoate octaprenyltransferase | 4-hydroxybenzoate + all-trans-Octaprenyl diphosphate -> 3-Octaprenyl-4-hydroxybenzoate + Diphosphate | cytosol | 2.5.1.39 | 1169320.3.36_4.peg | -
OPHBDC: Octaprenyl-hydroxybenzoate decarboxylase | 3-Octaprenyl-4-hydroxybenzoate + H+ -> 2-Octaprenylphenol + CO2 | cytosol | 4.1.1.- | 1169320.3.4803_6.peg | -
OPHHX3: 2-Octaprenylphenol hydroxylase (anaerobic) | 2-Octaprenylphenol + 2 ATP + 3 H2O + NAD+ -> 2-Octaprenyl-6-hydroxyphenol + 2 ADP + 3 H+ + NADH + 2 phosphate | cytosol | - | - | -
2S6HCC: 2 succinyl 6 hydroxy 2 4 cyclohexadiene 1 carboxylate synthase | 2-Oxoglutarate + H+ + Isochorismate <-> 2-Succinyl-6-hydroxy-2,4-cyclohexadiene-1-carboxylate + CO2 + Pyruvate | cytosol | 4.2.99.20, 2.2.1.9 | - | -
SUCBZS: O-succinylbenzoate-CoA synthase | 2-Succinyl-6-hydroxy-2,4-cyclohexadiene-1-carboxylate -> H2O + o-Succinylbenzoate | cytosol | 4.2.1.- | 1169320.3.1198.peg | -
SUCBZL: o-succinylbenzoate-CoA ligase | ATP + CoA + o-Succinylbenzoate -> AMP + Diphosphate + O-Succinylbenzoyl-CoA | cytosol | 6.2.1.26 | 1169320.3.1199.peg | -
DHNAS: 1,4-dihydroxy-2-naphthoyl-CoA synthase | H+ + O-Succinylbenzoyl-CoA -> 1,4-Dihydroxy-2-naphthoyl-CoA + H2O | cytosol | - | WC3_RS18135 | -
NCOAH: 1,4-dihydroxy-2-naphthoyl-CoA hydrolase | 1,4-Dihydroxy-2-naphthoyl-CoA + H2O -> CoA + 1,4-Dihydroxy-2-naphthoate + H+ | cytosol | - | 1169320.3.1880.peg | -
NPHS: naphthoate synthase | O-Succinylbenzoyl-CoA -> CoA + 1,4-Dihydroxy-2-naphthoate | cytosol | 4.1.3.36 | 1169320.3.1197.peg | -
ICHORS: isochorismate synthase | chorismate <-> Isochorismate | cytosol | 5.4.99.6 | 1169320.3.1011.peg or 1169320.3.1194.peg | -
SEPHCHS: 2-succinyl-5-enolpyruvyl-6-hydroxy-3-cyclohexene-1-carboxylic-acid synthase | 2-Oxoglutarate + H+ + Isochorismate -> 2-Succinyl-5-enolpyruvyl-6-hydroxy-3-cyclohexene-1-carboxylate + CO2 | cytosol | 2.2.1.9 | 1169320.3.1195.peg | -
SHCHCS3: 2-succinyl-6-hydroxy-2,4-cyclohexadiene-1-carboxylate synthase | 2-Succinyl-5-enolpyruvyl-6-hydroxy-3-cyclohexene-1-carboxylate -> 2-Succinyl-6-hydroxy-2,4-cyclohexadiene-1-carboxylate + Pyruvate | cytosol | 4.2.99.20 | 1169320.3.1196.peg | -